One subsystem of AGORA2 Campylobacter coli 37 05, a genome-scale metabolic model of Campylobacter coli 37 05, version 2.01: 5 reactions and 6 genes.

reaction | equation | compartment | EC | gene rule | PMID
1-Phosphatidyl-1D-Myo-Inositol-3, 4-Bisphosphate 4-Phosphohydrolase | H2O + 1-phosphatidyl-1D-myo-inositol 3,4-bisphosphate(5-) -> 1-phosphatidyl-1D-myo-inositol 3-phosphate(3-) + phosphate | cytosol | 3.1.3.66 | CCO74_RS03325 | -
Inositol-1, 4, 5-Trisphosphate 3-Kinase | ATP + 1D-myo-inositol 1,4,5-trisphosphate(6-) -> ADP + H+ + 1D-myo-inositol 1,3,4,5-tetrakisphosphate(8-) | cytosol | - | CCO74_RS00350 or FOC43_RS03620 [WP_002776725.1] | -
Inositol-3, 4-Bisphosphate 4-Phosphatase | H2O + 1D-myo-Inositol 3,4-bisphosphate -> 1D-myo-inositol 3-phosphate(2-) + phosphate | cytosol | 3.1.3.66 | CCO74_RS03325 | -
myo-Inositol-hexakisphosphate 6-phosphohydrolase | H2O + myo-inositol hexakisphosphate(12-) <-> myo-inositol 1,3,4,5,6-pentakisphosphate(10-) + phosphate | cytosol | - | CCO74_RS04550 or CCO74_RS04815 | -
ATP:1-phosphatidyl-1D-myo-inositol-4-phosphate 5-phosphotransferase | ATP + 1-phosphatidyl-1D-myo-inositol 4-phosphate(3-) <-> ADP + H+ + phosphatidylinositol 4,5-bisphosphate | cytosol | - | FOC43_RS05530 [WP_002778323.1] | -

Subsystem: Inositol phosphate metabolism